Ubiquinone and other terpenoid-quinone biosynthesis in Geodermatophilus obscurus (strain ATCC 25078 / DSM 43160 / JCM 3152 / G-20)
Subsystem of Path2Models BMID000000141838, a genome-scale metabolic model of Geodermatophilus obscurus (strain ATCC 25078 / DSM 43160 / JCM 3152 / G-20). It holds 21 reactions and 20 genes.
The model assigns no subsystems; reactions are grouped by the KEGG pathway of their KEGG reaction, so a group may be only a fragment of its pathway. Arrows are two-way because the pipeline did not curate directions.

1. 4-(2-carboxyphenyl)-4-oxobutanoyl-CoA dehydratase (cyclizing), EC 4.1.3.36
   H2O + 1,4-dihydroxy-2-naphthoyl-CoA(4-) <-> H(+) + 4-(2'-carboxyphenyl)-4-oxobutyryl-CoA  (intracellular)
   Genes: Gobs_0331 or MetaCyc_GI00_338_MONOMER

2. O-Succinylbenzoate:CoA ligase (AMP-forming), EC 6.2.1.26
   diphosphate(3-) + AMP + 4-(2'-carboxyphenyl)-4-oxobutyryl-CoA <-> CoA + 2-succinatobenzoate + ATP  (intracellular)
   Genes: Gobs_4564

3. (1R,6R)-6-hydroxy-2-succinylcyclohexa-2,4-diene-1-carboxylate hydrolyase (2-succinylbenzoate-forming), EC 4.2.1.113
   2-succinatobenzoate + H2O <-> (1R,6R)-2-(3-carboxylatopropanoyl)-6-hydroxycyclohexa-2,4-diene-1-carboxylate  (intracellular)
   Genes: Gobs_4563

4. 2-succinyl-6-hydroxy-2,4-cyclohexadiene-1-carboxylate synthase, EC 4.2.99.20
   (1R,6R)-2-(3-carboxylatopropanoyl)-6-hydroxycyclohexa-2,4-diene-1-carboxylate + pyruvate <-> 2-succinyl-5-enolpyruvyl-6-hydroxy-3-cyclohexene-1-carboxylate  (intracellular)
   Genes: MetaCyc_GI00_4618_MONOMER

5. 2-succinyl-5-enolpyruvyl-6-hydroxy-3-cyclohexene-1-carboxylate synthase, EC 2.2.1.9
   H(+) + 2-oxoglutarate + isochorismate(2-) <-> CO(2) + 2-succinyl-5-enolpyruvyl-6-hydroxy-3-cyclohexene-1-carboxylate  (intracellular)
   Genes: Gobs_4562

6. 4-Hydroxyphenylpyruvate:oxygen oxidoreductase (hydroxylating,decarboxylating), EC 1.13.11.27
   CO(2) + homogentisate <-> 3-(4-hydroxyphenyl)pyruvate + dioxygen  (intracellular)
   Genes: Gobs_1926 or MetaCyc_GI00_1954_MONOMER

7. L-tyrosine:2-oxoglutarate aminotransferase, EC 2.6.1.1, 2.6.1.5, 2.6.1.57, 2.6.1.9
   2-oxoglutarate + L-tyrosine zwitterion <-> 3-(4-hydroxyphenyl)pyruvate + L-glutamate  (intracellular)
   Genes: Gobs_0538 or Gobs_3241 or Gobs_4408

8. R04987, EC 1.14.13.-
   3-(all-trans-octaprenyl)benzene-1,2-diol + H2O + NADP(+) <-> H(+) + 2-octaprenylphenol + dioxygen + NADPH  (intracellular)

9. 3-octaprenyl-4-hydroxybenzoate carboxy-lyase, EC 4.1.1.-
   H(+) + 4-hydroxy-3-octaprenylbenzoate <-> CO(2) + 2-octaprenylphenol  (intracellular)

10. all-trans-polyprenyl diphosphate:1,4-dihydroxy-2-naphthoate polyprenyltransferase, EC 2.5.1.74
   1,4-dihydroxy-2-naphthoate + all-trans-Octaprenyl diphosphate <-> diphosphate(3-) + CO(2) + 2-Demethylmenaquinone  (intracellular)
   Genes: Gobs_4565

11. S-adenosyl-L-methione:demethylmenaquinone methyltransferase, EC 2.1.1.163
   H(+) + S-adenosyl-L-homocysteine + Menaquinone <-> S-adenosyl-L-methionine + 2-Demethylmenaquinone  (intracellular)
   Genes: Gobs_4560

12. S-adenosyl-L-methionine:3-polyprenylcatechol 1-O-methyltransferase, EC 2.1.1.222
   H(+) + S-adenosyl-L-homocysteine + 2-Polyprenyl-6-methoxyphenol <-> S-adenosyl-L-methionine + 2-Polyprenyl-6-hydroxyphenol  (intracellular)
   Genes: Gobs_2384 or Gobs_4822

13. S-adenosyl-L-methionine:3-(all-trans-octaprenyl)benzene-1,2-diol 2-O-methyltransferase, EC 2.1.1.222, 2.1.1.64
   H(+) + 2-methoxy-6-(all-trans-octaprenyl)phenol + S-adenosyl-L-homocysteine <-> S-adenosyl-L-methionine + 3-(all-trans-octaprenyl)benzene-1,2-diol  (intracellular)
   Genes: Gobs_2384 or Gobs_4822 or MetaCyc_GI00_1502_MONOMER or MetaCyc_GI00_3322_MONOMER

14. R08781, EC 2.1.1.114, 2.1.1.64
   S-adenosyl-L-homocysteine + Ubiquinone <-> S-adenosyl-L-methionine + 2-Polyprenyl-3-methyl-5-hydroxy-6-methoxy-1,4-benzoquinone  (intracellular)
   Genes: Gobs_2384 or Gobs_4822

15. R05614, EC 2.1.1.64
   H(+) + S-adenosyl-L-homocysteine + Ubiquinone-8 <-> S-adenosyl-L-methionine + 5-hydroxy-6-methoxy-3-methyl-2-octaprenyl-1,4-benzoquinone  (intracellular)
   Genes: Gobs_2384 or Gobs_4822

16. R06859, EC 2.1.1.163
   H(+) + Phylloquinone + S-adenosyl-L-homocysteine <-> S-adenosyl-L-methionine + demethylphylloquinone  (intracellular)
   Genes: Gobs_4560

17. R06858, EC 2.5.1.-
   1,4-dihydroxy-2-naphthoate + Phytyl diphosphate <-> diphosphate(3-) + CO(2) + demethylphylloquinone  (intracellular)
   Genes: Gobs_4565

18. all-trans-octaprenyl-diphosphate:4-hydroxybenzoate 3-octaprenyltransferase, EC 2.5.1.-, 2.5.1.39
   4-hydroxybenzoate + all-trans-Octaprenyl diphosphate <-> diphosphate(3-) + 4-hydroxy-3-octaprenylbenzoate  (intracellular)
   Genes: MetaCyc_GI00_663_MONOMER

19. R08774, EC 2.1.1.201
   S-adenosyl-L-homocysteine + 2-Polyprenyl-3-methyl-6-methoxy-1,4-benzoquinone <-> S-adenosyl-L-methionine + 2-Polyprenyl-6-methoxy-1,4-benzoquinone  (intracellular)
   Genes: Gobs_4560

20. methyltransferase, EC 2.1.1.163, 2.1.1.201
   H(+) + S-adenosyl-L-homocysteine + 2-Octaprenyl-3-methyl-6-methoxy-1,4-benzoquinone <-> S-adenosyl-L-methionine + 6-methoxy-2-octaprenyl-1,4-benzoquinone  (intracellular)
   Genes: Gobs_4560

21. chorismate hydroxymutase, EC 5.4.4.2, 5.4.99.6
   chorismate(2-) <-> isochorismate(2-)  (intracellular)
   Genes: Gobs_4561 or MetaCyc_GI00_4617_MONOMER

Genes: Gobs_0331, MetaCyc_GI00_338_MONOMER, Gobs_4564, Gobs_4563, Gobs_4562, Gobs_2384, Gobs_4822, MetaCyc_GI00_1502_MONOMER, MetaCyc_GI00_3322_MONOMER, Gobs_4561, MetaCyc_GI00_4617_MONOMER, Gobs_1926, MetaCyc_GI00_1954_MONOMER, Gobs_4560, Gobs_4565, Gobs_0538, Gobs_3241, Gobs_4408, MetaCyc_GI00_663_MONOMER, MetaCyc_GI00_4618_MONOMER